# Phosphatidylethanolamine Biosynthesis PE(22:4(7Z,10Z,13Z,16Z)/20:2(11Z,14Z)) (SMP0015736, PW016608)

Organism: Homo sapiens
Category: Metabolic

## Summary
Phosphatidylethanolamines (PE) are a class of phospholipids that incorporate a phosphoric acid headgroup into a diacylglycerol backbone. They are the second most abundant phospholipid in eukaryotic cell membranes, and contrary to phosphatidylcholine, it is concentrated with phosphatidylserine in the cell membrane's inner leaflet. In Homo sapiens, there exist two phosphatidylethanolamine biosynthesis pathways. In the visualization, all enzymes that are dark green in colour are membrane-localized. The first pathway synthesizes phosphatidylethanolamine from ethanolamine via the Kennedy pathway. First, the cytosol-localized enzyme choline/ethanolamine kinase catalyzes the conversion of choline into phosphocholine. Second, choline-phosphate cytidylyltransferase, localized to the endoplasmic reticulum membrane, catalyzes the conversion of phosphocholine to CDP-choline. Last, choline/ethanolaminephosphotransferase catalyzes phosphatidylcholine biosynthesis from CDP-choline. It requires either magnesium or manganese ions as cofactors. Phosphatidylethanolamine is also synthesized from phosphatidylserine at the mitochondrial inner membrane by phosphatidylserine decarboxylase. Phosphatidylserine, itself, is synthesized using a base-exchange reaction with phosphatidylcholine. This reaction is catalyzed by phosphatidylserine synthase which is located in the endoplasmic reticulum membrane.

## Steps
1. PC(22:4(7Z,10Z,13Z,16Z)/20:2(11Z,14Z)) + L-Serine => PS(22:4(7Z,10Z,13Z,16Z)/20:2(11Z,14Z)) + Choline; catalysed by Phosphatidylserine synthase 1 (PTDSS1); EC 2.7.8.-
2. PS(22:4(7Z,10Z,13Z,16Z)/20:2(11Z,14Z)) => PE(22:4(7Z,10Z,13Z,16Z)/20:2(11Z,14Z)) + Carbon dioxide; catalysed by Phosphatidylserine decarboxylase proenzyme (PISD)
3. Ethanolamine + Adenosine triphosphate => Adenosine diphosphate + Hydrogen Ion + O-Phosphoethanolamine; catalysed by Choline kinase alpha (CHKA); EC 2.7.1.82
4. Cytidine triphosphate + O-Phosphoethanolamine => CDP-Ethanolamine + Pyrophosphate; catalysed by Ethanolamine-phosphate cytidylyltransferase (PCYT2); EC 2.7.7.14
5. DG(22:4(7Z,10Z,13Z,16Z)/20:2(11Z,14Z)/0:0) + CDP-Ethanolamine => Cytidine monophosphate + PE(22:4(7Z,10Z,13Z,16Z)/20:2(11Z,14Z)); catalysed by Choline/ethanolaminephosphotransferase 1 (CEPT1)

## Linked pathways
Phosphatidylcholine Biosynthesis via PC(22:4(7Z,10Z,13Z,16Z)/20:2(11Z,14Z))

## Proteins
Phosphatidylserine synthase 1 (PTDSS1, P48651); Phosphatidylserine decarboxylase proenzyme (PISD, Q9UG56); Ethanolamine-phosphate cytidylyltransferase (PCYT2, Q99447); Choline/ethanolaminephosphotransferase 1 (CEPT1, Q9Y6K0); Choline kinase alpha (CHKA, P35790)

## Metabolites
Adenosine diphosphate; Adenosine triphosphate; CDP-Ethanolamine; Carbon dioxide; Choline; Cytidine monophosphate; Cytidine triphosphate; DG(22:4(7Z,10Z,13Z,16Z)/20:2(11Z,14Z)/0:0); Ethanolamine; Hydrogen Ion; L-Serine; O-Phosphoethanolamine; PC(22:4(7Z,10Z,13Z,16Z)/20:2(11Z,14Z)); PE(22:4(7Z,10Z,13Z,16Z)/20:2(11Z,14Z)); PS(22:4(7Z,10Z,13Z,16Z)/20:2(11Z,14Z)); Pyrophosphate

## References
PMID 22791820, PMID 10893425, PMID 19915674, PMID 1618328, PMID 16554811, PMID 15489334, PMID 9083101, PMID 14702039